Model Exported from COBRA Toolbox (emilpaulitz/PCM): Lightreactions
Organism: an organism or community that the file does not name
7 reactions and 58 genes.

reaction | equation | compartment | EC | gene rule | PMID
NGAM_h: ATP phosphohydrolase | H2O, water + Adenosine 5-triphosphate → Adenosine 5-diphosphate + Orthophosphate + H+, proton | chloroplast | 3.6.1.5, 3.6.1.8, 3.6.1.15, 3.6.1.-, 7.1.2.2 | ATCol_0_1G27950 and ATCol_0_5G63150 | -
ATPase_h | Adenosine 5-diphosphate [chloroplast] + Orthophosphate [chloroplast] + 4 H+, proton [thylakoidLumen] ⇌ H2O, water [chloroplast] + Adenosine 5-triphosphate [chloroplast] + 3 H+, proton [chloroplast] | several | 3.6.3.14 | - | -
PSII_h: photosystem II | 2 H2O, water [chloroplast] + 4 H+, proton [chloroplast] + 4 Photon [chloroplast] + 2 Plastoquinone-9 [chloroplast] → O2, oxygen [chloroplast] + 2 Plastoquinol-9 [chloroplast] + 4 H+, proton [thylakoidLumen] | several | 1.10.3.9 | (ATCol_0_1G15370 and ATCol_0_1G41970 and ATCol_0_1G59070 and ATCol_0_1G69530 and ATCol_0_2G19300 and ATCol_0_2G35390 and ATCol_0_3G29460 and ATCol_0_3G45050 and ATCol_0_4G19470 and AtCg00020 and AtCg00070 and AtCg00080 and AtCg00220 and AtCg00270 and AtCg00280 and AtCg00300 and AtCg00550 and AtCg00560 and AtCg00570 and AtCg00580 and AtCg00680 and AtCg00690 and AtCg00700 and AtCg00710) or (ATCol_0_1G15370 and ATCol_0_1G41970 and ATCol_0_1G59070 and ATCol_0_1G69530 and ATCol_0_2G19300 and ATCol_0_2G35390 and ATCol_0_3G29460 and ATCol_0_3G45050 and ATCol_0_4G32690 and AtCg00020 and AtCg00070 and AtCg00080 and AtCg00220 and AtCg00270 and AtCg00280 and AtCg00300 and AtCg00550 and AtCg00560 and AtCg00570 and AtCg00580 and AtCg00680 and AtCg00690 and AtCg00700 and AtCg00710) or (ATCol_0_1G15370 and ATCol_0_1G41970 and ATCol_0_1G59070 and ATCol_0_1G69530 and ATCol_0_2G19300 and ATCol_0_2G35390 and ATCol_0_3G29460 and ATCol_0_4G19470 and ATCol_0_5G63490 and AtCg00020 and AtCg00070 and AtCg00080 and AtCg00220 and AtCg00270 and AtCg00280 and AtCg00300 and AtCg00550 and AtCg00560 and AtCg00570 and AtCg00580 and AtCg00680 and AtCg00690 and AtCg00700 and AtCg00710) or (ATCol_0_1G15370 and ATCol_0_1G41970 and ATCol_0_1G59070 and ATCol_0_1G69530 and ATCol_0_2G19300 and ATCol_0_2G35390 and ATCol_0_3G29460 and ATCol_0_4G32690 and ATCol_0_5G63490 and AtCg00020 and AtCg00070 and AtCg00080 and AtCg00220 and AtCg00270 and AtCg00280 and AtCg00300 and AtCg00550 and AtCg00560 and AtCg00570 and AtCg00580 and AtCg00680 and AtCg00690 and AtCg00700 and AtCg00710) | -
R08409: Plastoquinol:oxidized-plastocyanin oxidoreductase | 2 H+, proton [chloroplast] + 2 Oxidized plastocyanin [chloroplast] + Plastoquinol-9 [chloroplast] → 2 Reduced plastocyanin [chloroplast] + Plastoquinone-9 [chloroplast] + 4 H+, proton [thylakoidLumen] | several | 7.1.1.6 | ATCol_0_4G18160 | -
PSI_h: photosystem I | Oxidized ferredoxin + Photon + Reduced plastocyanin → Reduced ferredoxin + Oxidized plastocyanin | chloroplast | 1.97.1.12 | (ATCol_0_1G12010 and ATCol_0_1G16970 and ATCol_0_1G36560 and ATCol_0_1G37440 and ATCol_0_1G46640 and ATCol_0_1G49650 and ATCol_0_2G26050 and ATCol_0_2G51010 and ATCol_0_4G24230 and ATCol_0_5G60990 and AtCg00340 and AtCg00350 and AtCg00510 and AtCg00630 and AtCg01060) or (ATCol_0_1G12010 and ATCol_0_1G16970 and ATCol_0_1G36560 and ATCol_0_1G37440 and ATCol_0_1G49650 and ATCol_0_2G26050 and ATCol_0_2G51010 and ATCol_0_3G24690 and ATCol_0_4G24230 and ATCol_0_5G60990 and AtCg00340 and AtCg00350 and AtCg00510 and AtCg00630 and AtCg01060) or (ATCol_0_1G12010 and ATCol_0_1G16970 and ATCol_0_1G36560 and ATCol_0_1G37440 and ATCol_0_1G46640 and ATCol_0_1G49650 and ATCol_0_2G51010 and ATCol_0_4G24230 and ATCol_0_4G40080 and ATCol_0_5G60990 and AtCg00340 and AtCg00350 and AtCg00510 and AtCg00630 and AtCg01060) or (ATCol_0_1G16970 and ATCol_0_1G36560 and ATCol_0_1G37440 and ATCol_0_1G46640 and ATCol_0_1G49650 and ATCol_0_2G26050 and ATCol_0_2G51010 and ATCol_0_4G17650 and ATCol_0_4G24230 and ATCol_0_5G60990 and AtCg00340 and AtCg00350 and AtCg00510 and AtCg00630 and AtCg01060) or (ATCol_0_1G12010 and ATCol_0_1G16970 and ATCol_0_1G36560 and ATCol_0_1G37440 and ATCol_0_1G49650 and ATCol_0_2G51010 and ATCol_0_3G24690 and ATCol_0_4G24230 and ATCol_0_4G40080 and ATCol_0_5G60990 and AtCg00340 and AtCg00350 and AtCg00510 and AtCg00630 and AtCg01060) or (ATCol_0_1G16970 and ATCol_0_1G36560 and ATCol_0_1G37440 and ATCol_0_1G49650 and ATCol_0_2G26050 and ATCol_0_2G51010 and ATCol_0_3G24690 and ATCol_0_4G17650 and ATCol_0_4G24230 and ATCol_0_5G60990 and AtCg00340 and AtCg00350 and AtCg00510 and AtCg00630 and AtCg01060) or (ATCol_0_1G16970 and ATCol_0_1G36560 and ATCol_0_1G37440 and ATCol_0_1G46640 and ATCol_0_1G49650 and ATCol_0_2G51010 and ATCol_0_4G17650 and ATCol_0_4G24230 and ATCol_0_4G40080 and ATCol_0_5G60990 and AtCg00340 and AtCg00350 and AtCg00510 and AtCg00630 and AtCg01060) or (ATCol_0_1G16970 and ATCol_0_1G36560 and ATCol_0_1G37440 and ATCol_0_1G49650 and ATCol_0_2G51010 and ATCol_0_3G24690 and ATCol_0_4G17650 and ATCol_0_4G24230 and ATCol_0_4G40080 and ATCol_0_5G60990 and AtCg00340 and AtCg00350 and AtCg00510 and AtCg00630 and AtCg01060) | -
R01195: Ferredoxin:NADP+ oxidoreductase | NADP+ + H+, proton + 2 Reduced ferredoxin ⇌ NADPH + 2 Oxidized ferredoxin | chloroplast | 1.18.1.2 | ATCol_0_1G27950 and ATCol_0_5G63150 | -
NDH_h: ferredoxin---quinone oxidoreductase (H+-translocating); NDH-1L complex; 7.1.1.10 | 6 H+, proton [chloroplast] + 2 Reduced ferredoxin [chloroplast] + Plastoquinone-9 [chloroplast] → 2 Oxidized ferredoxin [chloroplast] + Plastoquinol-9 [chloroplast] + 4 H+, proton [thylakoidLumen] | several | 7.1.1.- | ATCol_0_1G22560 or ATCol_0_1G24350 or ATCol_0_1G26840 or ATCol_0_1G61890 or ATCol_0_2G43870 or ATCol_0_3G10480 or ATCol_0_3G24800 or ATCol_0_4G48820 or ATCol_0_5G20460 or ATCol_0_5G41800 or ATCol_0_5G55520 | -

Genes: ATCol_0_1G27950, ATCol_0_5G63150, ATCol_0_4G18160, ATCol_0_1G12010, ATCol_0_1G16970, ATCol_0_1G36560, ATCol_0_1G37440, ATCol_0_1G46640, ATCol_0_1G49650, ATCol_0_2G26050, ATCol_0_2G51010, ATCol_0_4G24230, ATCol_0_5G60990, AtCg00340, AtCg00350, AtCg00510, AtCg00630, AtCg01060, ATCol_0_3G24690, ATCol_0_4G40080, ATCol_0_4G17650, ATCol_0_1G15370, ATCol_0_1G41970, ATCol_0_1G59070, ATCol_0_1G69530, ATCol_0_2G19300, ATCol_0_2G35390, ATCol_0_3G29460, ATCol_0_3G45050, ATCol_0_4G19470, AtCg00020, AtCg00070, AtCg00080, AtCg00220, AtCg00270, AtCg00280, AtCg00300, AtCg00550, AtCg00560, AtCg00570, AtCg00580, AtCg00680, AtCg00690, AtCg00700, AtCg00710, ATCol_0_4G32690, ATCol_0_5G63490, ATCol_0_1G22560, ATCol_0_1G24350, ATCol_0_1G26840, ATCol_0_1G61890, ATCol_0_2G43870, ATCol_0_3G10480, ATCol_0_3G24800, ATCol_0_4G48820, ATCol_0_5G20460, ATCol_0_5G41800, ATCol_0_5G55520